One subsystem of GCA_000018045.1 (dienerlab/2026_strain_course), a genome-scale metabolic model of an organism or community that the file does not name: 5 reactions and 4 genes.

reaction | equation | compartment | EC | gene rule | PMID
5-phosphoribosylamine:diphosphate phospho-alpha-D-ribosyltransferase (glutamate-amidating) | H2O + L-Glutamine + PRPP → PPi + H+ + L-Glutamate + 5-Phosphoribosylamine | cytosol | 2.4.2.14 | CP000822_1_392 | -
5-Phospho-D-ribosylamine:glycine ligase (ADP-forming) | ATP + Glycine + 5-Phosphoribosylamine → Phosphate + H+ + ADP + GAR | cytosol | 6.3.4.13 | CP000822_1_2483 | -
10-Formyltetrahydrofolate:5'-phosphoribosylglycinamide formyltransferase | 10-Formyltetrahydrofolate + GAR ⇌ H+ + Tetrahydrofolate + N-Formyl-GAR | cytosol | 2.1.2.2 | CP000822_1_239 | -
5'-Phosphoribosylformylglycinamide:L-glutamine amido-ligase (ADP-forming) | H2O + ATP + L-Glutamine + N-Formyl-GAR → Phosphate + H+ + ADP + L-Glutamate + 5'-Phosphoribosylformylglycinamidine | cytosol | 6.3.5.3 | - | -
2-(Formamido)-N1-(5-phosphoribosyl)acetamidine cyclo-ligase (ADP-forming) | ATP + 5'-Phosphoribosylformylglycinamidine → Phosphate + H+ + ADP + AIR | cytosol | 6.3.3.1 | CP000822_1_240 | -

Subsystem: 5-aminoimidazole ribonucleotide biosynthesis I